Ether lipid metabolism - Salmonella enterica subsp. enterica serovar Typhimurium SL1344
KEGG pathway sey00565
Organism: Salmonella enterica subsp. enterica serovar Typhimurium SL1344 (Prokaryotes > Bacteria > Enterobacteria > Salmonella)
Projected from a reference pathway through KEGG orthologs, so not all of it need apply to this organism.
Class: Metabolism > Lipid metabolism

Reactions
- O-1-Alk-1-enyl-2-acyl-sn-glycero-3-phosphoethanolamine => 1-(1-Alkenyl)-sn-glycero-3-phosphoethanolamine. O-1-Alk-1-enyl-2-acyl-sn-glycero-3-phosphoethanolamine + H2O <=> 1-(1-Alkenyl)-sn-glycero-3-phosphoethanolamine + Carboxylate (R07379, EC 3.1.1.4). Catalysed by phospholipase A1/A2: pldA (SL1344_3911).
- 1-Radyl-2-acyl-sn-glycero-3-phosphocholine => 1-Organyl-2-lyso-sn-glycero-3-phosphocholine. 1-Radyl-2-acyl-sn-glycero-3-phosphocholine + H2O <=> 1-Organyl-2-lyso-sn-glycero-3-phosphocholine + Carboxylate (R07387, EC 3.1.1.4). Catalysed by phospholipase A1/A2: pldA.
